L_lactis_NZ9000 (DriesClose/Validation-PaRMMoSaHN): mycolyl-arabinogalactan-peptidoglycan complex biosynthesis
Organism: an organism or community that the file does not name
4 reactions and 2 genes.

- UDP-glucose <=> UDP-galactose in the cytosol. UDPglucose 4-epimerase (EC 5.1.3.2), encoded by KDHFCO_11600.
- UDP-galactose <=> UDP-D-galacto-1,4-furanose in the cytosol. UDP-D-galactopyranose furanomutase (EC 5.4.99.9), encoded by KDHFCO_01180.
- UDP-N-acetylglucosamine <=> UDP-N-acetyl-D-galactosamine in the cytosol. UDP-N-acetyl-D-glucosamine 4-epimerase (EC 5.1.3.2), encoded by KDHFCO_11600.
- dTDPglucose <=> dTDP-galactose in the cytosol. dTDPglucose 4-epimerase (EC 5.1.3.2), encoded by KDHFCO_11600.

Genes: KDHFCO_11600, KDHFCO_01180